Cardiolipin Biosynthesis CL(i-13:0/18:0/18:0/i-21:0) (SMP0320400)

Organism: Mus musculus
Category: Metabolite Pathway / Metabolic

Summary
Cardiolipin (CL) is an important component of the inner mitochondrial membrane where it constitutes about 20% of the total lipid composition. It is essential for the optimal function of numerous enzymes that are involved in mitochondrial energy metabolism (Wikipedia). Cardiolipin biosynthesis occurs mainly in the mitochondria, but there also exists an alternative synthesis route for CDP-diacylglycerol that takes place in the endoplasmic reticulum. This second route may supplement this pathway. All membrane-localized enzymes are coloured dark green in the image. First, dihydroxyacetone phosphate (or glycerone phosphate) from glycolysis is used by the cytosolic enzyme glycerol-3-phosphate dehydrogenase [NAD(+)] to synthesize sn-glycerol 3-phosphate. Second, the mitochondrial outer membrane enzyme glycerol-3-phosphate acyltransferase esterifies an acyl-group to the sn-1 position of sn-glycerol 3-phosphate to form 1-acyl-sn-glycerol 3-phosphate (lysophosphatidic acid or LPA). Third, the enzyme 1-acyl-sn-glycerol-3-phosphate acyltransferase converts LPA into phosphatidic acid (PA or 1,2-diacyl-sn-glycerol 3-phosphate) by esterifying an acyl-group to the sn-2 position of the glycerol backbone. PA is then transferred to the inner mitochondrial membrane to continue cardiolipin synthesis. Fourth, magnesium-dependent phosphatidate cytidylyltransferase catalyzes the conversion of PA into CDP-diacylglycerol. Fifth, CDP-diacylglycerol--glycerol-3-phosphate 3-phosphatidyltransferase synthesizes phosphatidylglycerophosphate (PGP). Sixth, phosphatidylglycerophosphatase and protein-tyrosine phosphatase dephosphorylates PGP to form phosphatidylglycerol (PG). Last, cardiolipin synthase catalyzes the synthesis of cardiolipin by transferring a phosphatidyl group from a second CDP-diacylglycerol to PG. It requires a divalent metal cation cofactor.

Reactions among these elements
1. Dihydroxyacetone phosphate + NADH => Glycerol 3-phosphate + NAD; catalyst: Glycerol-3-phosphate dehydrogenase [NAD(+)], cytoplasmic (Gpd1)
2. Isotridecanoyl-CoA + Glycerol 3-phosphate => Coenzyme A + LysoPA(i-13:0/0:0); catalyst: Glycerol-3-phosphate acyltransferase

Proteins
Glycerol-3-phosphate dehydrogenase [NAD(+)], cytoplasmic (Gpd1, P13707); Glycerol-3-phosphate dehydrogenase [NAD(+)], cytoplasmic (Gpd1, Q5DTS5); 1-Acyl-sn-glycerol-3-phosphate acyltransferase epsilon (Agpat5, Q9D1E8); 1-acyl-sn-glycerol-3-phosphate acyltransferase epsilon (Agpat5, Q8CGN6); Phosphatidate cytidylyltransferase 2 (Cds2, Q99L43); Phosphatidate cytidylyltransferase 2 (Cds2, Q6NSU1); CDP-diacylglycerol--glycerol-3-phosphate 3-phosphatidyltransferase, mitochondrial (Pgs1, Q8BHF7); CDP-diacylglycerol--glycerol-3-phosphate 3-phosphatidyltransferase, mitochondrial (Pgs1, Q8R4R7); Phosphatidylglycerophosphatase and protein-tyrosine phosphatase 1 (Ptpmt1, Q66GT5); Phosphatidylglycerophosphatase and protein-tyrosine phosphatase 1 (Ptpmt1, Q9D622); Glycerol-3-phosphate acyltransferase; Cardiolipin synthase

Genes in the diagram
Gpam, Crls1

Metabolites
Coenzyme A; Cytidine monophosphate; Cytidine triphosphate; Dihydroxyacetone phosphate; Glycerol 3-phosphate; Hydrogen Ion; Isotridecanoyl-CoA; LysoPA(i-13:0/0:0); NAD; NADH; PG(16:0/16:0); Phosphate; Pyrophosphate; Stearoyl-CoA; Water

References
PMID 3027100, PMID 3755721, PMID 3015943, PMID 1721057, PMID 16682971, PMID 16141072